Organism: Mus musculus
Category: Metabolic
Propagated by homology from PW025981

Summary:
A triglyceride (TG, triacylglycerol, TAG, or triacylglyceride) is an ester derived from glycerol and three fatty acids. Triglycerides are the main constituents of body fat in humans and other animals, as well as vegetable fat. They are also present in the blood to enable the bidirectional transference of adipose fat and blood glucose from the liver, and are a major component of human skin oils. (Wikipedia) De novo biosynthesis of triglycerides is also known as the phosphatidic acid pathway, and it is mainly associated with the liver and adipose tissue. All membrane-localized enzymes are coloured dark green in the image. First, dihydroxyacetone phosphate (or glycerone phosphate) from glycolysis is used by the cytosolic enzyme glycerol-3-phosphate dehydrogenase [NAD(+)] to synthesize sn-glycerol 3-phosphate. Second, the mitochondrial outer membrane enzyme glycerol-3-phosphate acyltransferase esterifies an acyl-group to the sn-1 position of sn-glycerol 3-phosphate to form 1-acyl-sn-glycerol 3-phosphate (lysophosphatidic acid or LPA). The next three steps are localized to the endoplasmic reticulum membrane. The enzyme 1-acyl-sn-glycerol-3-phosphate acyltransferase converts LPA into phosphatidic acid (1,2-diacyl-sn-glycerol 3-phosphate) by esterifying an acyl-group to the sn-2 position of the glycerol backbone. Next, magnesium-dependent phosphatidate phosphatase catalyzes the conversion of phosphatidic acid into diacylglycerol. Last, the enzyme diacylglycerol O-acyltransferase synthesizes triacylglycerol from diacylglycerol and a fatty acyl-CoA.

Reactions among these elements:
1. Dihydroxyacetone phosphate + NADH => Glycerol 3-phosphate + NAD; enzyme: Glycerol-3-phosphate dehydrogenase [NAD(+)], cytoplasmic (Gpd1)
2. Docosadienoyl-CoA + Glycerol 3-phosphate => Coenzyme A + LysoPA(22:2(13Z,16Z)/0:0); enzyme: Glycerol-3-phosphate acyltransferase (Gpam)
3. LysoPA(22:2(13Z,16Z)/0:0) + Nervonoyl-CoA => Coenzyme A + PA(22:2(13Z,16Z)/24:1(15Z)); enzyme: 1-Acyl-sn-glycerol-3-phosphate acyltransferase (Agpat2)
4. PA(22:2(13Z,16Z)/24:1(15Z)) + Water => DG(22:2(13Z,16Z)/24:1(15Z)/0:0) + Phosphate; enzyme: Phosphatidate phosphatase (Lpin1)
5. DG(22:2(13Z,16Z)/24:1(15Z)/0:0) + Stearidonoyl-CoA => TG(22:2(13Z,16Z)/24:1(15Z)/18:4(6Z,9Z,12Z,15Z)) + Coenzyme A; enzyme: Diacylglycerol O-acyltransferase

Proteins:
Glycerol-3-phosphate dehydrogenase [NAD(+)], cytoplasmic (Gpd1, P13707); Glycerol-3-phosphate dehydrogenase [NAD(+)], cytoplasmic (Gpd1, Q5DTS5); Glycerol-3-phosphate acyltransferase; 1-acyl-sn-glycerol-3-phosphate acyltransferase

Genes in the diagram:
Gpam, Agpat1, Lpin1, Dgat1

Metabolites:
Coenzyme A; DG(22:2(13Z,16Z)/24:1(15Z)/0:0); Dihydroxyacetone phosphate; Docosadienoyl-CoA; Glycerol 3-phosphate; Hydrogen Ion; LysoPA(22:2(13Z,16Z)/0:0); NAD; NADH; Nervonoyl-CoA; PA(22:2(13Z,16Z)/24:1(15Z)); Phosphate; Stearidonoyl-CoA; TG(22:2(13Z,16Z)/24:1(15Z)/18:4(6Z,9Z,12Z,15Z)); Water

Pathway: De Novo Triacylglycerol Biosynthesis TG(22:2(13Z,16Z)/24:1(15Z)/18:4(6Z,9Z,12Z,15Z)) (PW139860)